Phosphatidylcholine Biosynthesis PC(22:5(7Z,10Z,13Z,16Z,19Z)/22:2(13Z,16Z)) (SMP0150451, PW152120)

Organism: Bos taurus
Category: Metabolite Pathway / Metabolic
Propagated by homology from SMP0014962

Summary:
Phosphatidylcholines (PC) are a class of phospholipids that incorporate a phosphocholine headgroup into a diacylglycerol backbone. They are the most abundant phospholipid in eukaryotic cell membranes and has both structural and signalling roles. In eukaryotes, there exist two phosphatidylcholine biosynthesis pathways: the Kennedy pathway and the methylation pathway. The Kennedy pathway begins with the direct phosphorylation of free choline into phosphocholine followed by conversion into CDP-choline and subsequently phosphatidylcholine. It is the major synthesis route in animals. The methylation pathway involves the 3 successive methylations of phosphatidylethanolamine to form phosphatidylcholine. The first reaction of the Kennedy pathway involves the cytosol-localized enzyme choline/ethanolamine kinase catalyzing the conversion of choline into phosphocholine. Second, choline-phosphate cytidylyltransferase, localized to the endoplasmic reticulum membrane, catalyzes the conversion of phosphocholine to CDP-choline. Last, choline/ethanolaminephosphotransferase catalyzes phosphatidylcholine biosynthesis from CDP-choline. It requires either magnesium or manganese ions as cofactors. A parallel Kennedy pathway forms phosphatidylethanolamine from ethanolamine - the only difference being a different enzyme, ethanolamine-phosphate cytidylyltransferase, catalyzing the second step. Phosphatidylethanolamine is also synthesized from phosphatidylserine in the mitochondrial membrane by phosphatidylserine decarboxylase. Phosphatidylethanolamine funnels into the methylation pathway in which phosphatidylethanolamine N-methyltransferase (PEMT) then catalyzes three sequential N-methylation steps to convert phosphatidylethanolamine to phosphatidylcholine. PEMT uses S-adenosyl-L-methionine as a methyl donor.

Reactions among these elements:
1. Ethanolamine + Adenosine triphosphate => O-Phosphoethanolamine + Adenosine diphosphate + Hydrogen Ion; enzyme: Choline/ethanolamine kinase
2. Cytidine triphosphate + O-Phosphoethanolamine => Pyrophosphate + CDP-ethanolamine; enzyme: Ethanolamine-phosphate cytidylyltransferase (PCYT2)
3. CDP-ethanolamine + DG(22:5(7Z,10Z,13Z,16Z,19Z)/22:2(13Z,16Z)/0:0) => Cytidine monophosphate + PE(22:5(7Z,10Z,13Z,16Z,19Z)/22:2(13Z,16Z)); enzyme: Choline/ethanolaminephosphotransferase
4. S-Adenosylmethionine + PE(22:5(7Z,10Z,13Z,16Z,19Z)/22:2(13Z,16Z)) => S-Adenosylhomocysteine + PE-NMe(22:5(7Z,10Z,13Z,16Z,19Z)/22:2(13Z,16Z)); enzyme: Phosphatidylethanolamine N-methyltransferase
5. PE-NMe(22:5(7Z,10Z,13Z,16Z,19Z)/22:2(13Z,16Z)) + S-Adenosylmethionine => PE-NMe2(22:5(7Z,10Z,13Z,16Z,19Z)/22:2(13Z,16Z)) + S-Adenosylhomocysteine; enzyme: Phosphatidylethanolamine N-methyltransferase
6. S-Adenosylmethionine + PE-NMe2(22:5(7Z,10Z,13Z,16Z,19Z)/22:2(13Z,16Z)) => S-Adenosylhomocysteine + PC(22:5(7Z,10Z,13Z,16Z,19Z)/22:2(13Z,16Z)); enzyme: Phosphatidylethanolamine N-methyltransferase
7. Choline + Adenosine triphosphate => Phosphorylcholine + Adenosine diphosphate; enzyme: Choline/ethanolamine kinase
8. Phosphorylcholine + Cytidine triphosphate + Hydrogen Ion => CDP-Choline + Pyrophosphate; enzyme: Choline-phosphate cytidylyltransferase (PCYT2)
9. CDP-Choline + DG(22:5(7Z,10Z,13Z,16Z,19Z)/22:2(13Z,16Z)/0:0) => Cytidine monophosphate + Hydrogen Ion + PC(22:5(7Z,10Z,13Z,16Z,19Z)/22:2(13Z,16Z)); enzyme: Choline/ethanolaminephosphotransferase
10. Phosphorylcholine => CDP-Choline; enzyme: Choline-phosphate cytidylyltransferase A (PCYT2)
11. PS(22:5(7Z,10Z,13Z,16Z,19Z)/22:2(13Z,16Z)) => PE(22:5(7Z,10Z,13Z,16Z,19Z)/22:2(13Z,16Z)) + Carbon dioxide; enzyme: Phosphatidylserine decarboxylase

Proteins:
Ethanolamine-phosphate cytidylyltransferase (PCYT2, Q5EA75); Phosphatidylethanolamine N-methyltransferase (PEMT, Q7YRH6); Choline-phosphate cytidylyltransferase; Choline/ethanolamine kinase; Choline/EthanolaminePhosphoTransferase

Genes in the diagram:
CHKA, CHPT1

Metabolites:
Adenosine diphosphate; Adenosine triphosphate; Carbon dioxide; CDP-Choline; CDP-ethanolamine; Choline; Cytidine monophosphate; Cytidine triphosphate; DG(22:5(7Z,10Z,13Z,16Z,19Z)/22:2(13Z,16Z)/0:0); Ethanolamine; Hydrogen Ion; O-Phosphoethanolamine; PC(22:5(7Z,10Z,13Z,16Z,19Z)/22:2(13Z,16Z)); PE(22:5(7Z,10Z,13Z,16Z,19Z)/22:2(13Z,16Z)); PE-NMe(22:5(7Z,10Z,13Z,16Z,19Z)/22:2(13Z,16Z)); PE-NMe2(22:5(7Z,10Z,13Z,16Z,19Z)/22:2(13Z,16Z)); Phosphorylcholine; PS(22:5(7Z,10Z,13Z,16Z,19Z)/22:2(13Z,16Z)); Pyrophosphate; S-Adenosylhomocysteine; S-Adenosylmethionine

References:
PMID 16305752, PMID 19393038, PMID 6859873